# Biosynthesis of cofactors - Streptomyces genisteinicus (part 2 of 2)
KEGG pathway sgj01240
Organism: Streptomyces genisteinicus (Prokaryotes > Bacteria > Actinomycetota > Streptomyces)
Derived from the reference map by orthology, which does not show that the pathway is active here.

## De novo pyrimidine biosynthesis, glutamine (+ PRPP) => UMP (module M00051, partly present)
6. Orotidine 5'-phosphate => UMP. Orotidine 5'-phosphate <=> UMP + CO2 (R00965, EC 4.1.1.23). Catalysed by orotidine-5'-phosphate decarboxylase: pyrF (IAG43_04720).

## Pimeloyl-ACP biosynthesis, BioC-BioH pathway, malonyl-ACP => pimeloyl-ACP (module M00572, partly present)
1. Malonyl-[acyl-carrier protein] => Malonyl-[acp] methyl ester. Reaction R09543. No gene is listed for this step.
2. Malonyl-[acp] methyl ester => 3-Ketoglutaryl-[acp] methyl ester. Malonyl-[acp] methyl ester + Malonyl-[acyl-carrier protein] <=> 3-Ketoglutaryl-[acp] methyl ester + CO2 + Acyl-carrier protein (R10115, EC 2.3.1.179). Catalysed by 3-oxoacyl-[acyl-carrier-protein] synthase II: IAG43_09555, IAG43_17220, IAG43_17230, IAG43_25630.
3. 3-Ketoglutaryl-[acp] methyl ester => 3-Hydroxyglutaryl-[acp] methyl ester. 3-Ketoglutaryl-[acp] methyl ester + NADPH + H+ <=> 3-Hydroxyglutaryl-[acp] methyl ester + NADP+ (R10116, EC 1.1.1.100). Catalysed by 3-oxoacyl-[acyl-carrier protein] reductase: IAG43_01750, fabG (IAG43_04110), fabG (IAG43_06590), IAG43_06705, fabG (IAG43_17305), IAG43_18230, IAG43_26830.
4. 3-Hydroxyglutaryl-[acp] methyl ester => Enoylglutaryl-[acp] methyl ester. 3-Hydroxyglutaryl-[acp] methyl ester <=> Enoylglutaryl-[acp] methyl ester + H2O (R10117, EC 4.2.1.59). Catalysed by 3-hydroxyacyl-[acyl-carrier-protein] dehydratase: IAG43_17295, IAG43_17300.
5. Enoylglutaryl-[acp] methyl ester => Glutaryl-[acp] methyl ester. Reaction R10118. No gene is listed for this step.
6. Glutaryl-[acp] methyl ester => 3-Ketopimeloyl-[acp] methyl ester. Glutaryl-[acp] methyl ester + Malonyl-[acyl-carrier protein] <=> 3-Ketopimeloyl-[acp] methyl ester + CO2 + Acyl-carrier protein (R10119, EC 2.3.1.179). Catalysed by 3-oxoacyl-[acyl-carrier-protein] synthase II: IAG43_09555, IAG43_17220, IAG43_17230, IAG43_25630.
7. 3-Ketopimeloyl-[acp] methyl ester => 3-Hydroxypimeloyl-[acp] methyl ester. 3-Ketopimeloyl-[acp] methyl ester + NADPH + H+ <=> 3-Hydroxypimeloyl-[acp] methyl ester + NADP+ (R10120, EC 1.1.1.100). Catalysed by 3-oxoacyl-[acyl-carrier protein] reductase: IAG43_01750, fabG, IAG43_06705, IAG43_18230, IAG43_26830.
8. 3-Hydroxypimeloyl-[acp] methyl ester => Enoylpimeloyl-[acp] methyl ester. 3-Hydroxypimeloyl-[acp] methyl ester <=> Enoylpimeloyl-[acp] methyl ester + H2O (R10121, EC 4.2.1.59). Catalysed by 3-hydroxyacyl-[acyl-carrier-protein] dehydratase: IAG43_17295, IAG43_17300.
9. Enoylpimeloyl-[acp] methyl ester => Pimeloyl-[acyl-carrier protein] methyl ester. Reaction R10122. No gene is listed for this step.
10. Pimeloyl-[acyl-carrier protein] methyl ester => Pimeloyl-[acyl-carrier protein]. Reaction R09725. No gene is listed for this step.

## Thiamine biosynthesis, prokaryotes, AIR (+ DXP/glycine) => TMP/TPP (module M00895, partly present)
1. Sulfur-carrier protein => Adenylyl-[sulfur-carrier protein]. Reaction R07459. No gene is listed for this step.
2. Adenylyl-[sulfur-carrier protein] => Thiocarboxy-[sulfur-carrier protein]. Reaction R07461. No gene is listed for this step.
3. New starting compound: Glycine => Iminoglycine. Glycine + Oxygen <=> Iminoglycine + Hydrogen peroxide (R07463, EC 1.4.3.19). Catalysed by glycine oxidase: thiO (IAG43_07930).
4. 1-Deoxy-D-xylulose 5-phosphate + Iminoglycine + Thiocarboxy-[sulfur-carrier protein] => 2-[(2R,5Z)-2-Carboxy-4-methylthiazol-5(2H)-ylidene]ethyl phosphate. 1-Deoxy-D-xylulose 5-phosphate + Iminoglycine + Thiocarboxy-[sulfur-carrier protein] <=> 2-[(2R,5Z)-2-Carboxy-4-methylthiazol-5(2H)-ylidene]ethyl phosphate + Sulfur-carrier protein + 2 H2O (R10247, EC 2.8.1.10). Catalysed by thiazole synthase: IAG43_07940.
5. 2-[(2R,5Z)-2-Carboxy-4-methylthiazol-5(2H)-ylidene]ethyl phosphate => 2-(2-Carboxy-4-methylthiazol-5-yl)ethyl phosphate. Reaction R09977. No gene is listed for this step.
6. New starting compound: Aminoimidazole ribotide => 4-Amino-2-methyl-5-(phosphooxymethyl)pyrimidine. Aminoimidazole ribotide + S-Adenosyl-L-methionine <=> 4-Amino-2-methyl-5-(phosphooxymethyl)pyrimidine + 5'-Deoxyadenosine + L-Methionine + Formate + CO (R03472, EC 4.1.99.17). Catalysed by phosphomethylpyrimidine synthase: thiC (IAG43_15515).
7. 4-Amino-2-methyl-5-(phosphooxymethyl)pyrimidine => 4-Amino-5-hydroxymethyl-2-methylpyrimidine diphosphate. ATP + 4-Amino-2-methyl-5-(phosphooxymethyl)pyrimidine <=> ADP + 4-Amino-5-hydroxymethyl-2-methylpyrimidine diphosphate (R04509, EC 2.7.4.7). Catalysed by hydroxymethylpyrimidine/phosphomethylpyrimidine kinase: thiD (IAG43_23025).
8. 4-Amino-5-hydroxymethyl-2-methylpyrimidine diphosphate + 2-(2-Carboxy-4-methylthiazol-5-yl)ethyl phosphate => Thiamin monophosphate. 4-Amino-5-hydroxymethyl-2-methylpyrimidine diphosphate + 2-(2-Carboxy-4-methylthiazol-5-yl)ethyl phosphate <=> Thiamin monophosphate + Diphosphate + CO2 (R10712, EC 2.5.1.3). Catalysed by thiamine-phosphate pyrophosphorylase: IAG43_07910.
9. Thiamin monophosphate => Thiamin diphosphate. ATP + Thiamin monophosphate <=> ADP + Thiamin diphosphate (R00617, EC 2.7.4.16). Catalysed by thiamine-monophosphate kinase: IAG43_23020.

## NAD biosynthesis, tryptophan => quinolinate => NAD (module M00912, partly present)
1. L-Tryptophan => L-Formylkynurenine. L-Tryptophan + Oxygen <=> L-Formylkynurenine (R00678, EC 1.13.11.11). Catalysed by tryptophan 2,3-dioxygenase: kynA (IAG43_16585).
2. L-Formylkynurenine => L-Kynurenine. Reaction R01959. No gene is listed for this step.
3. L-Kynurenine => 3-Hydroxy-L-kynurenine. Reaction R01960. No gene is listed for this step.
4. 3-Hydroxy-L-kynurenine => 3-Hydroxyanthranilate. 3-Hydroxy-L-kynurenine + H2O <=> 3-Hydroxyanthranilate + L-Alanine (R02668, EC 3.7.1.3). Catalysed by kynureninase: kynU (IAG43_16590).
5. 3-Hydroxyanthranilate => 2-Amino-3-carboxymuconate semialdehyde. Reaction R02665. No gene is listed for this step.
6. 2-Amino-3-carboxymuconate semialdehyde => Quinolinate. Quinolinate + H2O <=> 2-Amino-3-carboxymuconate semialdehyde (R04293). Non-enzymatic.
7. Quinolinate => Nicotinate D-ribonucleotide. Reaction R03348 (IAG43_17655), as in step 3 of module M00115.
8. Nicotinate D-ribonucleotide => Deamino-NAD+. Reaction R03005 (IAG43_10155), as in step 4 of module M00115.
9. Deamino-NAD+ => NAD+. Reaction R00257 (IAG43_08720), as in step 5 of module M00115.

## Pantothenate biosynthesis, valine/L-aspartate => pantothenate (module M00119, partly present)
1. L-Valine <=> 3-Methyl-2-oxobutanoic acid. L-Valine + 2-Oxoglutarate <=> 3-Methyl-2-oxobutanoic acid + L-Glutamate (R01214, EC 2.6.1.42). Catalysed by branched-chain amino acid aminotransferase: IAG43_05065, IAG43_22785, IAG43_29455.
2. 3-Methyl-2-oxobutanoic acid => 2-Dehydropantoate. 5,10-Methylenetetrahydrofolate + 3-Methyl-2-oxobutanoic acid + H2O <=> Tetrahydrofolate + 2-Dehydropantoate (R01226, EC 2.1.2.11). Catalysed by 3-methyl-2-oxobutanoate hydroxymethyltransferase: panB (IAG43_08735).
3. 2-Dehydropantoate => (R)-Pantoate. Reaction R02472. No gene is listed for this step.
4. New starting compound: L-Aspartate => beta-Alanine. L-Aspartate <=> beta-Alanine + CO2 (R00489, EC 4.1.1.11). Catalysed by aspartate 1-decarboxylase: IAG43_29735.
5. (R)-Pantoate + beta-Alanine => Pantothenate. ATP + (R)-Pantoate + beta-Alanine <=> AMP + Diphosphate + Pantothenate (R02473, EC 6.3.2.1). Catalysed by pantoate--beta-alanine ligase: IAG43_17645.

## Molybdenum cofactor biosynthesis, GTP => molybdenum cofactor (module M00880, partly present)
1. GTP => (8S)-3',8-Cyclo-7,8-dihydroguanosine 5'-triphosphate. GTP + S-Adenosyl-L-methionine + Reduced acceptor <=> (8S)-3',8-Cyclo-7,8-dihydroguanosine 5'-triphosphate + 5'-Deoxyadenosine + L-Methionine + Acceptor (R09394, EC 4.1.99.22). Catalysed by GTP 3',8-cyclase: moaA (IAG43_06650).
2. (8S)-3',8-Cyclo-7,8-dihydroguanosine 5'-triphosphate => Precursor Z. (8S)-3',8-Cyclo-7,8-dihydroguanosine 5'-triphosphate + H2O <=> Precursor Z + Diphosphate (R11372, EC 4.6.1.17). Catalysed by cyclic pyranopterin monophosphate synthase: moaC (IAG43_12985).
3. Precursor Z => Molybdopterin. Precursor Z + 2 Thiocarboxy-[sulfur-carrier protein] <=> Molybdopterin + 2 Sulfur-carrier protein (R09395, EC 2.8.1.12). Catalysed by molybdopterin synthase catalytic subunit: IAG43_21295.
4. Molybdopterin => Adenylated molybdopterin. Reaction R09726. No gene is listed for this step.
5. Adenylated molybdopterin => Molybdoenzyme molybdenum cofactor. Adenylated molybdopterin + Molybdate <=> Molybdoenzyme molybdenum cofactor + AMP + H2O (R09735, EC 2.10.1.1). Catalysed by molybdopterin molybdotransferase: IAG43_12990, IAG43_16100.

## C1-unit interconversion, prokaryotes (module M00140, partly present)
1. Tetrahydrofolate => 5,10-Methylenetetrahydrofolate. 5,10-Methylenetetrahydrofolate + Glycine + H2O <=> Tetrahydrofolate + L-Serine (R00945, EC 2.1.2.1). Catalysed by glycine hydroxymethyltransferase: IAG43_19415, IAG43_21880, IAG43_22465.
2. 5,10-Methylenetetrahydrofolate <=> 5,10-Methenyltetrahydrofolate. 5,10-Methylenetetrahydrofolate + NADP+ <=> 5,10-Methenyltetrahydrofolate + NADPH (R01220, EC 1.5.1.5). Catalysed by methylenetetrahydrofolate dehydrogenase (NADP+) / methenyltetrahydrofolate cyclohydrolase: IAG43_19275.
3. 5,10-Methenyltetrahydrofolate <=> 10-Formyltetrahydrofolate. 5,10-Methenyltetrahydrofolate + H2O <=> 10-Formyltetrahydrofolate + H+ (R01655, EC 3.5.4.9). Catalysed by methylenetetrahydrofolate dehydrogenase (NADP+) / methenyltetrahydrofolate cyclohydrolase: IAG43_19275.
4. 10-Formyltetrahydrofolate => Tetrahydrofolate. Reaction R00943. No gene is listed for this step.

## Further reactions
Cobalt-sirohydrochlorin => Cobalt-factor III. Cobalt-sirohydrochlorin + S-Adenosyl-L-methionine <=> Cobalt-factor III + S-Adenosyl-L-homocysteine (R05808, EC 2.1.1.151). Catalysed by precorrin-2 C20-methyltransferase / precorrin-3B C17-methyltransferase: IAG43_09215.
Cobalt-precorrin 4 => Cobalt-precorrin 5A. Cobalt-precorrin 4 + S-Adenosyl-L-methionine <=> Cobalt-precorrin 5A + S-Adenosyl-L-homocysteine (R05810, EC 2.1.1.271). Catalysed by precorrin-4/cobalt-precorrin-4 C11-methyltransferase: cobM.
Cobalt-precorrin 5B => Cobalt-precorrin 6. Cobalt-precorrin 5B + S-Adenosyl-L-methionine <=> Cobalt-precorrin 6 + S-Adenosyl-L-homocysteine (R07773, EC 2.1.1.195). Catalysed by cobalt-precorrin-5B (C1)-methyltransferase: IAG43_09205.
Cobalt-precorrin 6 => Cobalt-dihydro-precorrin 6. Cobalt-precorrin 6 + NADH + H+ <=> Cobalt-dihydro-precorrin 6 + NAD+ (R05812, EC 1.3.1.106). Catalysed by precorrin-6A/cobalt-precorrin-6A reductase: IAG43_09210.
Cobalt-dihydro-precorrin 6 => Cobalt-precorrin 7. Cobalt-dihydro-precorrin 6 + S-Adenosyl-L-methionine <=> Cobalt-precorrin 7 + S-Adenosyl-L-homocysteine + CO2 (R07774, EC 2.1.1.196). Catalysed by precorrin-6B C5,15-methyltransferase / cobalt-precorrin-6B C5,C15-methyltransferase: cbiE.
Cobalt-precorrin 7 => Cobalt-precorrin 8. Cobalt-precorrin 7 + S-Adenosyl-L-methionine <=> Cobalt-precorrin 8 + S-Adenosyl-L-homocysteine (R07775, EC 2.1.1.289). Catalysed by precorrin-6B C5,15-methyltransferase / cobalt-precorrin-6B C5,C15-methyltransferase: cbiE.
Cobalt-precorrin 8 <=> Cobyrinate (R05814, EC 5.4.99.60). Catalysed by precorrin-8X/cobalt-precorrin-8 methylmutase: IAG43_09220.
1,4-Dihydroxy-2-naphthoyl-CoA => 1,4-Dihydroxy-2-naphthoate. 1,4-Dihydroxy-2-naphthoyl-CoA + H2O <=> 1,4-Dihydroxy-2-naphthoate + CoA (R07262, EC 3.1.2.28). Catalysed by 1,4-dihydroxy-2-naphthoyl-CoA hydrolase: IAG43_07365.
Demethylmenaquinol => Menaquinol. Demethylmenaquinol + S-Adenosyl-L-methionine <=> Menaquinol + S-Adenosyl-L-homocysteine (R09736, EC 2.1.1.163). Catalysed by demethylmenaquinone methyltransferase / 2-methoxy-6-polyprenyl-1,4-benzoquinol methylase: IAG43_18270.
4-Hydroxybenzoate + all-trans-Polyprenyl diphosphate => 4-Hydroxy-3-polyprenylbenzoate. all-trans-Polyprenyl diphosphate + 4-Hydroxybenzoate <=> 4-Hydroxy-3-polyprenylbenzoate + Diphosphate (R05000, EC 2.5.1.39). Catalysed by 4-hydroxybenzoate polyprenyltransferase: IAG43_18175.
4-Hydroxy-3-polyprenylbenzoate => 2-Polyprenylphenol. 2-Polyprenylphenol + CO2 <=> 4-Hydroxy-3-polyprenylbenzoate (R04985, EC 4.1.1.98). Catalysed by 4-hydroxy-3-polyprenylbenzoate decarboxylase: IAG43_18165; flavin prenyltransferase: IAG43_18185.
2-Methoxy-6-all-trans-polyprenyl-1,4-benzoquinol => 5-Methoxy-2-methyl-3-(all-trans-polyprenyl)benzene-1,4-diol. S-Adenosyl-L-methionine + 2-Methoxy-6-all-trans-polyprenyl-1,4-benzoquinol <=> S-Adenosyl-L-homocysteine + 5-Methoxy-2-methyl-3-(all-trans-polyprenyl)benzene-1,4-diol (R09737, EC 2.1.1.201). Catalysed by demethylmenaquinone methyltransferase / 2-methoxy-6-polyprenyl-1,4-benzoquinol methylase: IAG43_18270.
D-Fructose 6-phosphate => D-Mannose 6-phosphate. D-Mannose 6-phosphate <=> D-Fructose 6-phosphate (R00772, EC 5.3.1.8). Catalysed by mannose-6-phosphate isomerase: manA (IAG43_12080).
D-Mannose 1-phosphate => GDP-mannose. GTP + D-Mannose 1-phosphate <=> Diphosphate + GDP-mannose (R00885, EC 2.7.7.13). Catalysed by mannose-1-phosphate guanylyltransferase: IAG43_12145.
7,8-Dihydroneopterin => 6-(Hydroxymethyl)-7,8-dihydropterin. 7,8-Dihydroneopterin <=> Glycolaldehyde + 6-(Hydroxymethyl)-7,8-dihydropterin (R03504, EC 4.1.2.25). Catalysed by 7,8-dihydroneopterin aldolase/epimerase/oxygenase: folB (IAG43_17550).
6-(Hydroxymethyl)-7,8-dihydropterin => Dihydropteroate. 6-(Hydroxymethyl)-7,8-dihydropterin + 4-Aminobenzoate <=> Dihydropteroate + H2O (R03066, EC 2.5.1.15). Catalysed by dihydropteroate synthase: folP (IAG43_17560), folP (IAG43_20980).
6-Hydroxymethyl-7,8-dihydropterin diphosphate => Dihydropteroate. 6-Hydroxymethyl-7,8-dihydropterin diphosphate + 4-Aminobenzoate <=> Diphosphate + Dihydropteroate (R03067, EC 2.5.1.15). Catalysed by dihydropteroate synthase: folP.
Dihydropteroate => Dihydrofolate. ATP + Dihydropteroate + L-Glutamate <=> ADP + Orthophosphate + Dihydrofolate (R02237, EC 6.3.2.12, 6.3.2.17). Catalysed by dihydrofolate synthase / folylpolyglutamate synthase: IAG43_10345.
D-Glucose 1-phosphate => UDP-glucose. UTP + D-Glucose 1-phosphate <=> Diphosphate + UDP-glucose (R00289, EC 2.7.7.9). Catalysed by UTP--glucose-1-phosphate uridylyltransferase: galU (IAG43_12995).
UDP-glucose => UDP-glucuronate. UDP-glucose + H2O + 2 NAD+ <=> UDP-glucuronate + 2 NADH + 2 H+ (R00286, EC 1.1.1.22). Catalysed by UDPglucose 6-dehydrogenase: IAG43_12310.
2-Oxo-3-hydroxy-4-phosphobutanoate <=> O-Phospho-4-hydroxy-L-threonine. O-Phospho-4-hydroxy-L-threonine + 2-Oxoglutarate <=> 2-Oxo-3-hydroxy-4-phosphobutanoate + L-Glutamate (R05085, EC 2.6.1.52). Catalysed by phosphoserine aminotransferase: serC (IAG43_13530).
Pyridoxine phosphate => Pyridoxal phosphate. Pyridoxine phosphate + Oxygen <=> Hydrogen peroxide + Pyridoxal phosphate (R00278, EC 1.4.3.5). Catalysed by pyridoxamine 5'-phosphate oxidase: IAG43_13345, pdxH (IAG43_13445).
(2S)-2-Phospholactate => (2S)-Lactyl-2-diphospho-5'-guanosine. (2S)-2-Phospholactate + GTP <=> (2S)-Lactyl-2-diphospho-5'-guanosine + Diphosphate (R09397, EC 2.7.7.68). Catalysed by 2-phospho-L-lactate/phosphoenolpyruvate guanylyltransferase: cofC (IAG43_22990).
(2S)-Lactyl-2-diphospho-5'-guanosine + 7,8-Didemethyl-8-hydroxy-5-deazariboflavin => Coenzyme F420-0. 7,8-Didemethyl-8-hydroxy-5-deazariboflavin + (2S)-Lactyl-2-diphospho-5'-guanosine <=> Coenzyme F420-0 + GMP (R09398, EC 2.7.8.28). Catalysed by LPPG:FO 2-phospho-L-lactate transferase: IAG43_12130.
D-Glyceraldehyde 3-phosphate => (5-Formylfuran-3-yl)methyl phosphate. (5-Formylfuran-3-yl)methyl phosphate + Orthophosphate + 2 H2O <=> 2 D-Glyceraldehyde 3-phosphate (R10935, EC 4.2.3.153). Catalysed by (5-formylfuran-3-yl)methyl phosphate synthase: IAG43_03440.
3-Aminopropanal => beta-Alanine. 3-Aminopropanal + NAD+ + H2O <=> beta-Alanine + NADH + H+ (R00904, EC 1.2.1.3). Catalysed by aldehyde dehydrogenase (NAD+): IAG43_05995, IAG43_17465, IAG43_19815.
8-Amino-7-(carboxyamino)nonanoate => Dethiobiotin. 8-Amino-7-(carboxyamino)nonanoate + ATP <=> Dethiobiotin + ADP + Orthophosphate (R12934, EC 6.3.3.3). Catalysed by dethiobiotin synthetase: bioD.
L-Glutamate => gamma-L-Glutamyl-L-cysteine. ATP + L-Glutamate + L-Cysteine <=> ADP + Orthophosphate + gamma-L-Glutamyl-L-cysteine (R00894, EC 6.3.2.2). Catalysed by glutamate---cysteine ligase: egtA (IAG43_01370).
D-Ribose 5-phosphate + D-Glyceraldehyde 3-phosphate + L-Glutamine => Pyridoxal phosphate. D-Ribose 5-phosphate + D-Glyceraldehyde 3-phosphate + L-Glutamine <=> Pyridoxal phosphate + L-Glutamate + 3 H2O + Orthophosphate (R10089, EC 4.3.3.6). Catalysed by pyridoxal 5'-phosphate synthase pdxS subunit: pdxS (IAG43_04935); pyridoxal 5'-phosphate synthase pdxT subunit: pdxT (IAG43_04930).
7,8-Dihydroneopterin 3'-triphosphate => 7,8-Dihydroneopterin. 7,8-Dihydroneopterin 3'-triphosphate + 3 H2O <=> 7,8-Dihydroneopterin + 3 Orthophosphate (R04620, EC 3.1.3.1). Catalysed by alkaline phosphatase D: family.
Chorismate => 4-Amino-4-deoxychorismate. Chorismate + L-Glutamine <=> 4-Amino-4-deoxychorismate + L-Glutamate (R01716, EC 2.6.1.85). Catalysed by para-aminobenzoate synthetase component II: IAG43_15955; para-aminobenzoate synthetase component I: IAG43_05070.
Phylloquinone => Phylloquinol. Phylloquinone + NADH + H+ <=> Phylloquinol + NAD+ (R03816, EC 1.6.5.2). Catalysed by NAD(P)H dehydrogenase (quinone): IAG43_11485; NAD(P)H dehydrogenase (quinone): IAG43_12380, IAG43_18460.
Heme => Heme O. Heme + H2O + trans,trans-Farnesyl diphosphate <=> Heme O + Diphosphate (R07411, EC 2.5.1.141). Catalysed by heme o synthase: IAG43_07065.
GTP => 7,8-Dihydroneopterin 3'-triphosphate. GTP + H2O <=> 7,8-Dihydroneopterin 3'-triphosphate + Formate (R00424, EC 3.5.4.16). Catalysed by GTP cyclohydrolase IA: folE (IAG43_17535).
4-Methyl-5-(2-phosphooxyethyl)thiazole + 4-Amino-5-hydroxymethyl-2-methylpyrimidine diphosphate => Thiamin monophosphate. 4-Amino-5-hydroxymethyl-2-methylpyrimidine diphosphate + 4-Methyl-5-(2-phosphooxyethyl)thiazole <=> Diphosphate + Thiamin monophosphate (R03223, EC 2.5.1.3). Catalysed by thiamine-phosphate pyrophosphorylase: IAG43_07910.
Menaquinone => Menaquinol. Menaquinone + H+ + NADH <=> Menaquinol + NAD+ (R02964, EC 1.6.5.2). Catalysed by NAD(P)H dehydrogenase (quinone): IAG43_11485; NAD(P)H dehydrogenase (quinone): IAG43_12380, IAG43_18460.
NAD+ => NADP+. ATP + NAD+ <=> ADP + NADP+ (R00104, EC 2.7.1.23). Catalysed by NAD+ kinase: IAG43_06410.
Tetrahydrofolate <=> THF-L-glutamate. ATP + Tetrahydrofolate + L-Glutamate <=> ADP + Orthophosphate + THF-L-glutamate (R00942, EC 6.3.2.17). Catalysed by dihydrofolate synthase / folylpolyglutamate synthase: IAG43_10345.
4-Amino-5-hydroxymethyl-2-methylpyrimidine => 4-Amino-2-methyl-5-(phosphooxymethyl)pyrimidine. ATP + 4-Amino-5-hydroxymethyl-2-methylpyrimidine <=> ADP + 4-Amino-2-methyl-5-(phosphooxymethyl)pyrimidine (R03471, EC 2.7.1.49). Catalysed by hydroxymethylpyrimidine/phosphomethylpyrimidine kinase: thiD.
Enzyme N6-(dihydrolipoyl)lysine <=> Enzyme N6-(lipoyl)lysine. Enzyme N6-(dihydrolipoyl)lysine + NAD+ <=> Enzyme N6-(lipoyl)lysine + NADH + H+ (R07618, EC 1.8.1.4). Catalysed by dihydrolipoyl dehydrogenase: lpdA (IAG43_08360).
L-Methionine => S-Adenosyl-L-methionine. Orthophosphate + Diphosphate + S-Adenosyl-L-methionine <=> ATP + L-Methionine + H2O (R00177, EC 2.5.1.6). Catalysed by S-adenosylmethionine synthetase: IAG43_04695, IAG43_22440, IAG43_33775.
Nicotinamide => Nicotinate. Nicotinamide + H2O <=> Nicotinate + Ammonia (R01268, EC 3.5.1.19). Catalysed by nicotinamidase/pyrazinamidase: IAG43_11665.
Nicotinate => Nicotinate D-ribonucleotide. Nicotinate D-ribonucleotide + Diphosphate + ADP + Orthophosphate <=> Nicotinate + 5-Phospho-alpha-D-ribose 1-diphosphate + ATP + H2O + H+ (R01724, EC 6.3.4.21). Catalysed by nicotinate phosphoribosyltransferase: IAG43_11660.
Cob(I)alamin => Cobamide coenzyme. ATP + Cob(I)alamin <=> Triphosphate + Cobamide coenzyme (R01492, EC 2.5.1.17). Catalysed by cob(I)alamin adenosyltransferase: IAG43_21960; cob(I)alamin adenosyltransferase: cobO.
3-(4-Hydroxyphenyl)pyruvate => Homogentisate. 3-(4-Hydroxyphenyl)pyruvate + Oxygen <=> Homogentisate + CO2 (R02521, EC 1.13.11.27). Catalysed by 4-hydroxyphenylpyruvate dioxygenase: hppD (IAG43_11710).
L-Cysteine => [Enzyme]-S-sulfanylcysteine. [Enzyme]-cysteine + L-Cysteine <=> [Enzyme]-S-sulfanylcysteine + L-Alanine (R07460, EC 2.8.1.7). Catalysed by cysteine desulfurase: IAG43_08180, IAG43_22545.
THF-polyglutamate <=> THF-polyglutamate. ATP + THF-polyglutamate(n) + L-Glutamate <=> ADP + Orthophosphate + THF-polyglutamate(n+1) (R04241, EC 6.3.2.17). Catalysed by dihydrofolate synthase / folylpolyglutamate synthase: IAG43_10345.

## Other genes on the map
folK (IAG43_17545): 2-amino-4-hydroxy-6-hydroxymethyldihydropteridine diphosphokinase [K00950; EC 2.7.6.3]

## Modules complete in this genome
Adenine ribonucleotide biosynthesis, IMP => ADP,ATP (M00049)
Pyrimidine ribonucleotide biosynthesis, UMP => UDP/UTP,CDP/CTP (M00052)
NAD biosynthesis, aspartate => quinolinate => NAD (M00115)
Coenzyme A biosynthesis, pantothenate => CoA (M00120)
Cobalamin biosynthesis, cobyrinate a,c-diamide => cobalamin (M00122)
Biotin biosynthesis, pimeloyl-ACP/CoA => biotin (M00123)
Siroheme biosynthesis, glutamyl-tRNA => siroheme (M00846)
Lipoic acid biosynthesis, plants and bacteria, octanoyl-ACP => dihydrolipoyl-E2/H (M00881)
Heme biosynthesis, bacteria, glutamyl-tRNA => coproporphyrin III => heme (M00926)
Pyridoxal phosphate biosynthesis, R5P + glyceraldehyde-3P + glutamine => pyridoxal-P (M00916)
Menaquinone biosynthesis, futalosine pathway (M00930)
